Heme synthesis in an organism or community that the file does not name
Subsystem of Psychrobacter_sp_S18_bc14_testmultiplegenomes (TheMEMOLab/SalmonMicrobialGenomeAtlas_SMGA), a genome-scale metabolic model of an organism or community that the file does not name. It holds 9 reactions and 8 genes.

reaction | equation | compartment | EC | gene rule | PMID
FCLTc: Ferrochelatase, Cytosol | Fe2+ + Protoporphyrin => 2 H+ + Protoheme | cytosol | - | Psychrobacter_sp._S18_bc14__testmultiplegenomes.RAST.CDS.2973 | -
HEMEOS: Heme O synthase | Farnesyl diphosphate + H2O + Protoheme => Heme O + Diphosphate | cytosol | 2.5.1.- | Psychrobacter_sp._S18_bc14__testmultiplegenomes.RAST.CDS.3218 | -
G1SAT: glutamate-1-semialdehyde aminotransferase | L-Glutamate 1-semialdehyde <=> 5-Amino-4-oxopentanoate | cytosol | 5.4.3.8 | Psychrobacter_sp._S18_bc14__testmultiplegenomes.RAST.CDS.2618 | -
PPBNGS: Porphobilinogen Synthase | 2 5-Amino-4-oxopentanoate => 2 H2O + H+ + Porphobilinogen | cytosol | 4.2.1.24 | Psychrobacter_sp._S18_bc14__testmultiplegenomes.RAST.CDS.3446 | -
HMBS: Hydroxymethylbilane Synthase | H2O + 4 Porphobilinogen => Hydroxymethylbilane + 4 Ammonium | cytosol | 2.5.1.61, 4.3.1.8 | Psychrobacter_sp._S18_bc14__testmultiplegenomes.RAST.CDS.2486 | -
UPP3S: Uroporphyrinogen-Iii Synthase | Hydroxymethylbilane => H2O + Uroporphyrinogen III | cytosol | 4.2.1.75 | Psychrobacter_sp._S18_bc14__testmultiplegenomes.RAST.CDS.2487 | -
UPPDC1: Uroporphyrinogen Decarboxylase (Uroporphyrinogen Iii) | 4 H+ + Uroporphyrinogen III => 4 CO2 + Coproporphyrinogen III | cytosol | 4.1.1.37 | Psychrobacter_sp._S18_bc14__testmultiplegenomes.RAST.CDS.1284 | -
CPPPGO: Coproporphyrinogen Oxidase (O2 Required) | Coproporphyrinogen III + 2 H+ + O2 => 2 CO2 + 2 H2O + Protoporphyrinogen IX | cytosol | 1.3.3.3 | Psychrobacter_sp._S18_bc14__testmultiplegenomes.RAST.CDS.2731 | -
UPPDC2b: uroporphyrinogen decarboxylase (uroporphyrinogen I) | UroporphyrinogenI + 4 H+ => 4 CO2 + Coproporphyrinogen I | cytosol | - | Psychrobacter_sp._S18_bc14__testmultiplegenomes.RAST.CDS.1284 | -

Genes: Psychrobacter_sp._S18_bc14__testmultiplegenomes.RAST.CDS.2731, Psychrobacter_sp._S18_bc14__testmultiplegenomes.RAST.CDS.2973, Psychrobacter_sp._S18_bc14__testmultiplegenomes.RAST.CDS.2618, Psychrobacter_sp._S18_bc14__testmultiplegenomes.RAST.CDS.3218, Psychrobacter_sp._S18_bc14__testmultiplegenomes.RAST.CDS.2486, Psychrobacter_sp._S18_bc14__testmultiplegenomes.RAST.CDS.3446, Psychrobacter_sp._S18_bc14__testmultiplegenomes.RAST.CDS.2487, Psychrobacter_sp._S18_bc14__testmultiplegenomes.RAST.CDS.1284